AGORA2 Lactobacillus paracasei 32G: Tetrahydrobiopterin metabolism
Organism: Lactobacillus paracasei 32G
3 reactions and 1 gene.
Reactions are grouped by the subsystem they have in other AGORA2 strains.

1. 6, 7-Dihydropteridine Reductase, EC 1.5.1.34
   6,7-dihydrobiopterin + H+ + NADH => NAD+ + 5,6,7,8-tetrahydrobiopterin  (cytoplasm)
   Genes: LCA32G_RS07565
   MetaNetX MNXR97436

2. GTP Cyclohydrolase I, EC 3.5.4.16
   GTP + H2O => 7,8-dihydroneopterin 3-triphosphate(4-) + Formate + H+  (cytoplasm)
   Rhea 17476; KEGG R00424; MetaNetX MNXR100453

3. NADPH:6, 7-Dihydropteridine Oxidoreductase Ec:1.5.1.34
   6,7-dihydrobiopterin + H+ + NADPH => NADP+ + 5,6,7,8-tetrahydrobiopterin  (cytoplasm)
   Genes: LCA32G_RS07565
   MetaNetX MNXR105334